Path2Models BMID000000142373: Retinol metabolism
Organism: Zymomonas mobilis subsp. mobilis ATCC 29191
2 reactions and 2 genes.
The model assigns no subsystems; reactions are grouped by the KEGG pathway of their KEGG reaction, so a group may be only a fragment of its pathway. Arrows are two-way because the pipeline did not curate directions.

1. retinol:NAD+ oxidoreductase, EC 1.1.1.1, 1.1.1.105
   H(+) + NADH(2-) + retinal ⇌ all-trans-retinol + NAD(+)  (intracellular)
   Genes: ZZ6_0096 or ZZ6_1396

2. retinol: NADP+ oxidoreductase, EC 1.1.1.-, 1.1.1.105, 1.1.1.300
   H(+) + retinal + NADPH ⇌ all-trans-retinol + NADP(+)  (intracellular)
   Genes: ZZ6_0096 or ZZ6_1396